One subsystem of m9-EX_T4hcinnm_e:2.02-EX_fer_e:1.4505Context_Model (extrevaro/e-merlin), a genome-scale metabolic model of Pseudomonas putida KT2440: 7 reactions and 9 genes.
The model file names no subsystems; reactions are grouped by the subsystem or pathway that their identifiers have in BiGG, VMH, KEGG or MetaCyc, so a group may be only a fragment of its pathway.

- UDP-N-acetyl-D-glucosamine -> H2O + UDP 2 acetamido 2 6 dideoxy D xylo 4 hexulose in the cytosol. UDP D GlcNAc 4 6 dehydratase, encoded by PP_1805.
- H+ + Nicotinamide adenine dinucleotide - reduced + UDP 2 acetamido 2 6 dideoxy D xylo 4 hexulose -> Nicotinamide adenine dinucleotide + UDP 2 acetamido 2 deoxy D quinovose in the cytosol. UDP 2 acetamido 2 6 dideoxy D xylo 4 hexulose, encoded by PP_1803.
- Undecaprenyl phosphate + UDP 2 acetamido 2 deoxy D quinovose -> UMP C9H11N2O9P + Undecaprenyl diphospho 2 acetamido 2 deoxy D quinovose in the cytosol. UDP 2 acetamido 2 deoxy D quinovoseundecaprenylphosphate transferase, encoded by PP_1804.
- Undecaprenyl diphospho 2 acetamido 2 deoxy D quinovose [cytosol] -> Undecaprenyl diphospho 2 acetamido 2 deoxy D quinovose [periplasm]. O specific antigen  B band  Pputida transport via flipase, no gene assigned.
- Lipopolysaccharide core Pputida + Undecaprenyl diphospho 2 acetamido 2 deoxy D quinovose -> H+ + Lipopolysacharide LPS from P putida KT2440 + Undecaprenyl diphosphate in the periplasm. Pseudomonas LPS O antigen ligase  periplasm, encoded by PP_4936.
- ATP C10H12N5O13P3 [cytosol] + H2O [cytosol] + Lipopolysacharide LPS from P putida KT2440 [periplasm] -> ADP C10H12N5O10P2 [cytosol] + H+ [cytosol] + Lipopolysacharide LPS from P putida KT2440 [extracellular space] + Phosphate [cytosol]. P putida exopolysacharide LPS   transport via ABC system  periplasm to extracellular, encoded by PP_0953 and PP_0954 and PP_0955 and PP_0982 and PP_0983.
- Undecaprenyl phosphate + UDPgalactose -> Undecaprenyl diphosphate galactose + UMP C9H11N2O9P in the cytosol. Undecaprenol phosphate galactosephosphotransferase, encoded by PP_1804.

Genes: PP_4936, PP_0953, PP_0954, PP_0955, PP_0982, PP_0983, PP_1805, PP_1804, PP_1803

Subsystem: Cell Envelope Biosynthesis, O antigen Biosynthesis